# Cardiolipin Biosynthesis CL(i-15:0/21:0/i-21:0/i-21:0) (SMP0339645)

Organism: Mus musculus
Category: Metabolite Pathway / Metabolic

## Summary
Cardiolipin (CL) is an important component of the inner mitochondrial membrane where it constitutes about 20% of the total lipid composition. It is essential for the optimal function of numerous enzymes that are involved in mitochondrial energy metabolism (Wikipedia). Cardiolipin biosynthesis occurs mainly in the mitochondria, but there also exists an alternative synthesis route for CDP-diacylglycerol that takes place in the endoplasmic reticulum. This second route may supplement this pathway. All membrane-localized enzymes are coloured dark green in the image. First, dihydroxyacetone phosphate (or glycerone phosphate) from glycolysis is used by the cytosolic enzyme glycerol-3-phosphate dehydrogenase [NAD(+)] to synthesize sn-glycerol 3-phosphate. Second, the mitochondrial outer membrane enzyme glycerol-3-phosphate acyltransferase esterifies an acyl-group to the sn-1 position of sn-glycerol 3-phosphate to form 1-acyl-sn-glycerol 3-phosphate (lysophosphatidic acid or LPA). Third, the enzyme 1-acyl-sn-glycerol-3-phosphate acyltransferase converts LPA into phosphatidic acid (PA or 1,2-diacyl-sn-glycerol 3-phosphate) by esterifying an acyl-group to the sn-2 position of the glycerol backbone. PA is then transferred to the inner mitochondrial membrane to continue cardiolipin synthesis. Fourth, magnesium-dependent phosphatidate cytidylyltransferase catalyzes the conversion of PA into CDP-diacylglycerol. Fifth, CDP-diacylglycerol--glycerol-3-phosphate 3-phosphatidyltransferase synthesizes phosphatidylglycerophosphate (PGP). Sixth, phosphatidylglycerophosphatase and protein-tyrosine phosphatase dephosphorylates PGP to form phosphatidylglycerol (PG). Last, cardiolipin synthase catalyzes the synthesis of cardiolipin by transferring a phosphatidyl group from a second CDP-diacylglycerol to PG. It requires a divalent metal cation cofactor.

## References
PMID 3027100, PMID 3755721, PMID 3015943, PMID 1721057, PMID 16682971, PMID 16141072